Cardiolipin Biosynthesis CL(i-12:0/a-21:0/i-19:0/a-17:0) (SMP0050650, PW051558)

Organism: Homo sapiens
Category: Disease

Steps
1. NADH + Dihydroxyacetone phosphate + Hydrogen Ion => NAD + Glycerol 3-phosphate; catalysed by Glycerol-3-phosphate dehydrogenase [NAD(+)], cytoplasmic (GPD1)
2. Isododecanoyl-CoA + Glycerol 3-phosphate => Coenzyme A + LPA(i-12:0/0:0); catalysed by Glycerol-3-phosphate acyltransferase 1, mitochondrial (GPAM)
3. LPA(i-12:0/0:0) + Anteisoheneicosanoyl-CoA => Coenzyme A + PA(i-12:0/a-21:0); catalysed by 1-acyl-sn-glycerol-3-phosphate acyltransferase epsilon (AGPAT5)
4. Cytidine triphosphate + PA(i-12:0/a-21:0) => CDP-DG(i-12:0/a-21:0) + Pyrophosphate; catalysed by Phosphatidate cytidylyltransferase 2 (CDS2); EC 2.7.7.41
5. CDP-DG(i-12:0/a-21:0) + Glycerol 3-phosphate => Cytidine monophosphate + PGP(i-12:0/a-21:0); catalysed by CDP-diacylglycerol--glycerol-3-phosphate 3-phosphatidyltransferase, mitochondrial (PGS1); EC 2.7.8.5
6. Water + PGP(i-12:0/a-21:0) => Phosphate + PG(i-12:0/a-21:0); catalysed by Phosphatidylglycerophosphatase and protein-tyrosine phosphatase 1 (PTPMT1)
7. CDP-DG(i-19:0/a-17:0) + PG(i-12:0/a-21:0) => CL(i-12:0/a-21:0/i-19:0/a-17:0) + Cytidine monophosphate; catalysed by Cardiolipin synthase (CRLS1)

Linked pathways
Glycolysis via Dihydroxyacetone phosphate

Proteins
Phosphatidate cytidylyltransferase 2 (CDS2, O95674); Cardiolipin synthase (CRLS1, Q9UJA2); CDP-diacylglycerol--glycerol-3-phosphate 3-phosphatidyltransferase, mitochondrial (PGS1, Q32NB8); Glycerol-3-phosphate acyltransferase 1, mitochondrial (GPAM, Q9HCL2); Glycerol-3-phosphate dehydrogenase [NAD(+)], cytoplasmic (GPD1, P21695); Phosphatidylglycerophosphatase and protein-tyrosine phosphatase 1 (PTPMT1, Q8WUK0); 1-acyl-sn-glycerol-3-phosphate acyltransferase epsilon (AGPAT5, Q9NUQ2)

Metabolites
Anteisoheneicosanoyl-CoA; CDP-DG(i-12:0/a-21:0); CDP-DG(i-19:0/a-17:0); CL(i-12:0/a-21:0/i-19:0/a-17:0); Coenzyme A; Cytidine monophosphate; Cytidine triphosphate; Dihydroxyacetone phosphate; Glycerol 3-phosphate; Hydrogen Ion; Isododecanoyl-CoA; LPA(i-12:0/0:0); NAD; NADH; PA(i-12:0/a-21:0); PG(i-12:0/a-21:0); PGP(i-12:0/a-21:0); Phosphate; Pyrophosphate; Water

Summary
Cardiolipin (CL) is an important component of the inner mitochondrial membrane where it constitutes about 20% of the total lipid composition. It is essential for the optimal function of numerous enzymes that are involved in mitochondrial energy metabolism. (Wikipedia) Cardiolipin biosynthesis occurs mainly in the mitochondria, but there also exists an alternative synthesis route for CDP-diacylglycerol that takes place in the endoplasmic reticulum. This second route may supplement this pathway. All membrane-localized enzymes are coloured dark green in the image. First, dihydroxyacetone phosphate (or glycerone phosphate) from glycolysis is used by the cytosolic enzyme glycerol-3-phosphate dehydrogenase [NAD(+)] to synthesize sn-glycerol 3-phosphate. Second, the mitochondrial outer membrane enzyme glycerol-3-phosphate acyltransferase esterifies an acyl-group to the sn-1 position of sn-glycerol 3-phosphate to form 1-acyl-sn-glycerol 3-phosphate (lysophosphatidic acid or LPA). Third, the enzyme 1-acyl-sn-glycerol-3-phosphate acyltransferase converts LPA into phosphatidic acid (PA or 1,2-diacyl-sn-glycerol 3-phosphate) by esterifying an acyl-group to the sn-2 position of the glycerol backbone. PA is then transferred to the inner mitochondrial membrane to continue cardiolipin synthesis. Fourth, magnesium-dependent phosphatidate cytidylyltransferase catalyzes the conversion of PA into CDP-diacylglycerol. Fifth, CDP-diacylglycerol--glycerol-3-phosphate 3-phosphatidyltransferase synthesizes phosphatidylglycerophosphate (PGP). Sixth, phosphatidylglycerophosphatase and protein-tyrosine phosphatase dephosphorylates PGP to form phosphatidylglycerol (PG). Last, cardiolipin synthase catalyzes the synthesis of cardiolipin by transferring a phosphatidyl group from a second CDP-diacylglycerol to PG. It requires a divalent metal cation cofactor. Newly synthesized cardiolipins undergo remodeling, a process carried out by the enzyme tafazzin. A mutated tafazzin gene disrupts this post-synthetic remodeling and causes Barth syndrome (BTHS), an X-linked human disease (PMID: 16973164). BTHS patients seem to lack acyl specificity and consequently, many potential cardiolipin species can exist (PMID: 16226238).

References
PMID 16678169, PMID 21173190, PMID 22409430, PMID 18238778, PMID 16460752, PMID 24549054, PMID 7772607, PMID 14702039, PMID 17974005